Model Exported from COBRA Toolbox (qLSLab/integrate), a genome-scale metabolic model of an organism or community that the file does not name: subsystems with one or two reactions
The model file names no subsystems; reactions are grouped by the subsystem or pathway that their identifiers have in BiGG, VMH, KEGG or MetaCyc, so a group may be only a fragment of its pathway.

Anaplerotic Reactions
1. ME1 (ME2), EC 1.1.1.40
   malatec + NADPc => pyruvatec + CO2c + NADPHc  (cytoplasm)
   Genes: HGNC:6983
2. cPPA (PPA), EC 3.6.1.1
   Ppic + H2Oc => Hc + 2 Pic  (cytoplasm)
   Genes: HGNC:30042 or HGNC:9226

ROS Detoxification
1. SOD2 (SPODMm), EC 1.15.1.1
   2 Hm + 2 superoxideAnionm => O2m + H2O2m  (mitochondrion)
   Genes: HGNC:11180

NAD Metabolism
1. NNT (THD1m), EC 1.6.1.2, 1.6.1.5
   NADHm [mitochondrion] + Hc [cytoplasm] + NADPm [mitochondrion] => NADm [mitochondrion] + Hm [mitochondrion] + NADPHm [mitochondrion]
   Genes: HGNC:7863

Butanoate metabolism
1. cCA (HCO3E), EC 4.2.1.1
   CO2c + H2Oc => Hc + HCO3c  (cytoplasm)
   Genes: HGNC:1371 or HGNC:1373 or HGNC:1383 or HGNC:1372 or HGNC:1380 or HGNC:1368 or HGNC:1374 or HGNC:1375 or HGNC:1381 or HGNC:14914
2. ECOAH1m (3HBCDm), EC 4.2.1.55
   H2Om + crotonylCoAm => 3hydroxybutanoylCoAm  (mitochondrion)
   Genes: HGNC:23408

Transport, mitochondria
1. GlnCarrier (GLNtm_1)
   glutaminec [cytoplasm] + Hc [cytoplasm] => glutaminem [mitochondrion] + Hm [mitochondrion]

IMP Biosynthesis
1. PAICS1 (AIRCr), EC 4.1.1.21
   CO2c + AIRc => Hc + 5phosphoribosyl4carboxy5aminoimidazolec  (cytoplasm)
   Genes: HGNC:8587

Pyrimidine Biosynthesis
1. DHODH (DHORD9)
   ubiquinonem [mitochondrion] + Sdihydroorotatec [cytoplasm] => ubiquinolm [mitochondrion] + orotatec [cytoplasm]
   Genes: HGNC:2867

Nucleotide Metabolism
1. CTPS (CTPS1), EC 6.3.4.2
   ATPc + UTPc + NH3c => ADPc + 2 Hc + Pic + CTPc  (cytoplasm)
   Genes: HGNC:2520 or HGNC:2519

Alternate Carbon Metabolism
1. ARGAH (ARGDr), EC 3.5.3.6
   H2Oc + argininec => NH3c + citrullinec  (cytoplasm)

Methionine and cysteine metabolism
1. HNMT (HMR_3915)
   THFc + SAMc => 5methylTHFc + SAHc  (cytoplasm)

Glycine, serine and threonine metabolism
1. mSHMT (GHMT2rm), EC 2.1.2.1
   serinem + THFm => H2Om + glycinem + 5_10methyleneTHFm  (mitochondrion)
   Genes: HGNC:10852
2. OBDH (OBDHc)
   CoAc + NADc + 2oxobutyratec => NADHc + CO2c + propCoAc  (cytoplasm)

Membrane Lipid Metabolism
1. cACAT (ACACT1r), EC 2.3.1.9
   2 acetylCoAc => CoAc + acetoacetylCoAc  (cytoplasm)
   Genes: HGNC:94
2. ACC (ACCOAC), EC 6.4.1.2
   acetylCoAc + ATPc + HCO3c => ADPc + Hc + Pic + malonylCoAc  (cytoplasm)
   Genes: HGNC:85 or HGNC:84

Fatty acid oxidation
1. FA160ACPH
   H2Oc + hexadecanoyl_ACP => ACPc + palmitatec  (cytoplasm)
   Genes: HGNC:25625 or HGNC:3594

Biomass and maintenance functions
1. ATPmaintenance (ATPM), EC 3.6.1.15, 3.6.1.3, 3.6.1.5
   ATPc + H2Oc => ADPc + Hc + Pic  (cytoplasm)

beta-Alanine metabolism
1. NBAHH (NBAHH_ir)
   H2Oc + carnosinec => histidinec + bAlac  (cytoplasm)
   Genes: HGNC:642 or HGNC:7103 or HGNC:638 or HGNC:634 or HGNC:637 or HGNC:633
2. HisAlaLigase (r0283)
   ATPc + histidinec + bAlac => AMPc + Ppic + Hc + carnosinec  (cytoplasm)
   Genes: HGNC:29268

Taurine and hypotaurine metabolism
1. CDO1 (CYSO), EC 1.13.11.20
   O2c + cysteinec => 2 Hc + 3sulfinoalaninec  (cytoplasm)
   Genes: HGNC:1795

Secondary transporters
1. ExSulfitec (HMR_3951)
   sulfitec [cytoplasm] => sulfitex [extracellular space]

Tyr, Phe, Trp Biosynthesis
1. L-Phenylalanine,tetrahydrobiopterin:oxygen oxidoreductase (4-hydroxylating) (PHETHPTOX2)
   O2c + phenylalaninec + tetrahydrobiopterinc => H2Oc + tyrosinec + dihydrobiopterinc  (cytoplasm)

Tyrosine, Tryptophan, and Phenylalanine Metabolism
1. Tyrosine transaminase (TYRTA), EC 2.6.1.1, 2.6.1.5, 2.6.1.57
   AKGc + tyrosinec => glutamatec + hppc  (cytoplasm)
   Genes: HGNC:4432 or HGNC:11573

Propanoate metabolism
1. Acetoacetyl-CoA:acetate CoA-transferase (AACOAT), EC 6.2.1.16
   ATPc + CoAc + acetoacetatec => AMPc + Ppic + acetoacetylCoAc  (cytoplasm)
   Genes: HGNC:21298

Glycerophospholipid metabolism
1. G3PD1 (G3PD1ir), EC 1.1.1.8, 1.1.1.94
   DHAPc + NADHc + Hc => NADc + glycerol3Pc  (cytoplasm)
   Genes: HGNC:4455

Glycerolipid metabolism
1. GLY3PFAD (G3PDm), EC 1.1.5.3, 1.1.99.5
   FADm + glycerol3Pm => FADH2m + DHAPm  (mitochondrion)